Glutathione metabolism in Saccharomyces cerevisiae S288C
Subsystem of Model Exported from COBRA Toolbox (hongzhonglu/yeast_GEM_multi_omics_analysis), a genome-scale metabolic model of Saccharomyces cerevisiae S288C. It holds 18 reactions and 28 genes.

1. hydrogen peroxide reductase (thioredoxin)
   H+ + hydrogen peroxide + TRX1 → 2 H2O + TRX1 disulphide  (cytoplasm)
   Genes: (TRX2 and AHP1) or (TRX1 and AHP1)
   Note: MetaNetX ID curated (PR #220) | model.S(608,437) curated (PR #222)

2. thioredoxin
   H+ + hydrogen peroxide + TRX1 → 2 H2O + TRX1 disulphide  (cytoplasm)
   Genes: (TRX2 and DOT5) or (DOT5 and TRX1)
   Note: MetaNetX ID curated (PR #220) | model.S(607,795) curated (PR #222)

3. Glutathione S-transferase 1 (EC 2.5.1.18) (GST-I)
   RX + glutathione ⇌ HX + R-S-glutathione  (cytoplasm)
   Genes: GTT1
   Note: added after new annotation (PR #142) | MetaNetX ID curated (PR #220)

4. Glutathione S-transferase 1 (EC 2.5.1.18) (GST-I)
   glutathione + RX ⇌ HX + R-S-glutathione  (cytoplasm)
   Genes: GTT2
   Note: added after new annotation (PR #142) | MetaNetX ID curated (PR #220)

5. Cys-Gly metallodipeptidase DUG1 (EC 3.4.13.-) (Deficient in utilization of glutathione protein 1) (GSH degradosomal complex subunit DUG1)
   H2O + R-S-Cysteinylglycine ⇌ L-glycine + S-Substituted L-cysteine  (cytoplasm)
   Genes: DUG1
   Note: added after new annotation (PR #142)

6. glutathione synthetase
   ATP + L-gamma-glutamyl-L-cysteine + L-glycine → ADP + glutathione + H+ + phosphate  (cytoplasm)
   Genes: GSH2

7. g-glutamyltransferase
   glutathione + L-alanine → L-cysteinylglycine + L-gamma-glutamyl-L-alanine  (cytoplasm)
   Genes: ECM38

8. L-cysteinylglycine dipeptidase
   H2O + L-cysteinylglycine ⇌ L-cysteine + L-glycine  (cytoplasm)
   Genes: DUG1
   Note: added after new annotation (PR #142)

9. glutathione peridoxase
   2 glutathione + hydrogen peroxide → glutathione disulfide + 2 H2O  (cytoplasm)
   Genes: URE2 or GPX2 or GRX1 or GRX2 or HYR1 or GPX1
   Note: rxnDirection curated (PR #227)

10. glutathione oxidoreductase
   glutathione disulfide + H+ + NADPH → 2 glutathione + NADP(+)  (cytoplasm)
   Genes: (GRX1 and GLR1) or (GRX3 and GLR1) or (GRX2 and GLR1) or (GRX4 and GLR1)

11. Glutathione-specific gamma-glutamylcyclotransferase (Gamma-GCG) (EC 4.3.2.-)
   glutathione → L-cysteinylglycine + 5-oxo-L-proline  (cytoplasm)
   Genes: GCG1
   Note: added after new annotation (PR #142)

12. Glutathione S-transferase 1 (EC 2.5.1.18) (GST-I)
   glutathione + RX ⇌ HX + R-S-glutathione  (cytoplasm)
   Genes: GTO3 or ECM4
   Note: added after new annotation (PR #142) | MetaNetX ID curated (PR #220)

13. glutathione:dehydroascorbate oxidoreductase
   2 glutathione + dehydroascorbate ⇌ glutathione disulfide + ascorbate  (cytoplasm)
   Genes: ECM4
   Note: added after new annotation (PR #142) | MetaNetX ID curated (PR #220)

14. S-adenosylmethioninamine:cadaverine 3-aminopropyltransferase
   S-adenosylmethioninamine + cadaverine → 5'-S-methyl-5'-thioadenosine + H+ + aminopropylcadaverine  (cytoplasm)
   Genes: SPE3 or SPE4
   Note: New rxns from databases curation (PR #304)

15. hydrogen peroxide reductase (thioredoxin)
   H+ + hydrogen peroxide + TRX1 → 2 H2O + TRX1 disulphide  (cytoplasm)
   Genes: (TSA2 and TRX2) or (TSA2 and TRX1)
   Note: MetaNetX ID curated (PR #220) | model.S(601,435) curated (PR #222)

16. thioredoxin reductase (NADPH)
   NADPH + TRX1 disulphide → NADP(+) + TRX1  (cytoplasm)
   Genes: (TRR1 and TRX2) or (TRR1 and TRX1) or TRR1
   Note: alternative MetaNetX ID MNXR137353 (PR #220) | model.S(601,796) curated (PR #222)

17. hydrogen peroxide reductase (thioredoxin)
   H+ + hydrogen peroxide + TRX1 → 2 H2O + TRX1 disulphide  (cytoplasm)
   Genes: PRX1 and TRX3
   Note: MetaNetX ID curated (PR #220) | model.S(606,436) curated (PR #222)

18. thioredoxin reductase (NADPH)
   NADPH + TRX1 disulphide → NADP(+) + TRX1  (cytoplasm)
   Genes: (TRX3 and TRR2) or (TRX3 and GLR1)
   Note: alternative MetaNetX ID MNXR137353 (PR #220) | model.S(606,797) curated (PR #222)